2015_09_22_model (marichards/methanococcus): Purine Conversions; Pyrimidine Conversions
Organism: an organism or community that the file does not name
8 reactions and 1 gene.

reaction | equation | compartment | EC | gene rule | PMID
ATP:nucleoside-diphosphate phosphatransferase | ATP + UDP ⇌ ADP + UTP | cytosol | 2.7.4.6 | mmp0283 | -
ATP:nucleoside-diphosphate phosphatransferase | ATP + dADP ⇌ ADP + dATP | cytosol | 2.7.4.6 | mmp0283 | -
ATP:nucleoside-diphosphate phosphatransferase | ATP + CDP ⇌ ADP + CTP | cytosol | 2.7.4.6 | mmp0283 | -
ATP:nucleoside-diphosphate phosphatransferase | ATP + dCDP ⇌ ADP + dCTP | cytosol | 2.7.4.6 | mmp0283 | -
ATP:nucleoside-diphosphate phosphatransferase | ATP + IDP ⇌ ADP + ITP | cytosol | 2.7.4.6 | mmp0283 | -
ATP:nucleoside-diphosphate phosphatransferase | ATP + dTDP ⇌ ADP + TTP | cytosol | 2.7.4.6 | mmp0283 | -
ATP:nucleoside-diphosphate phosphatransferase | ATP + dGDP ⇌ ADP + dGTP | cytosol | 2.7.4.6 | mmp0283 | -
ATP:nucleoside-diphosphate phosphatransferase | ATP + GDP ⇌ ADP + GTP | cytosol | 2.7.4.6 | mmp0283 | -